Path2Models BMID000000142118: Butirosin and neomycin biosynthesis
Organism: Sinorhizobium meliloti GR4
3 reactions and 2 genes.
The model assigns no subsystems; reactions are grouped by the KEGG pathway of their KEGG reaction, so a group may be only a fragment of its pathway. Arrows are two-way because the pipeline did not curate directions.

1. ATP:D-glucose 6-phosphotransferase (MNXR2720_i), EC 2.7.1.1, 2.7.1.2
   H(+) + beta-D-glucose 6-phosphate(2-) + ADP ⇌ ATP + D-glucopyranose  (intracellular)
   Genes: C770_GR4Chr0165
   KEGG R00299

2. FMNH2:NADP+ oxidoreductase (MNXR55424_i), EC 1.5.1.-, 1.5.1.29, 1.5.1.38, 1.5.1.39
   2 H(+) + flavin mononucleotide + NADPH ⇌ FMNH2 + NADP(+)  (intracellular)
   Genes: C770_RS26445
   KEGG R05706

3. FMNH2:NAD+ oxidoreductase (MNXR55427_i), EC 1.5.1.-, 1.5.1.29, 1.5.1.39, 1.5.1.41, 1.5.1.42
   2 H(+) + NADH(2-) + flavin mononucleotide ⇌ FMNH2 + NAD(+)  (intracellular)
   Genes: C770_RS26445
   KEGG R05705

Genes: C770_GR4Chr0165, C770_RS26445